One subsystem of AGORA2 Acinetobacter baumannii IS 123, a genome-scale metabolic model of Acinetobacter baumannii IS 123, version 2.01: 11 reactions and 16 genes.

1. 4-hydroxy-tetrahydrodipicolinate synthase
   L-Aspartate 4-semialdehyde + Pyruvate <=> 4-hydroxy-tetrahydrodipicolinate + H2O + H+  (cytosol)
   Genes: 903899.3.2267.peg or 903899.3.3148.peg

2. 4-hydroxy-tetrahydrodipicolinate reductase
   4-hydroxy-tetrahydrodipicolinate + H+ + NADH <=> H2O + NAD+ + 2,3,4,5-Tetrahydrodipicolinate  (cytosol)
   Genes: 903899.3.10.peg

3. L,L-diaminopimelate aminotransferase, EC 2.6.1.83
   LL-2,6-Diaminoheptanedioate + 2-Oxoglutarate <=> L-glutamate + H2O + H+ + 2,3,4,5-Tetrahydrodipicolinate  (cytosol)
   Genes: 903899.3.132.peg

4. Acetyl-L,L-diaminopimelate aminotransferase, EC 2.6.1.-
   2-Oxoglutarate + N6-Acetyl-LL-2,6-diaminoheptanedioate <=> N Acetyl L 2 amino 6 oxopimelate + L-glutamate  (cytosol)
   Genes: 903899.3.3340.peg or 903899.3.765.peg or 903899.3.888.peg

5. succinyldiaminopimelate transaminase, EC 2.6.1.17
   2-Oxoglutarate + N-Succinyl-LL-2,6-diaminoheptanedioate <=> L-glutamate + N-Succinyl-2-L-amino-6-oxoheptanedioate  (cytosol)
   Genes: 903899.3.2608_9.peg

6. tetrahydrodipicolinate succinylase, EC 2.3.1.117
   H2O + Succinyl-CoA + 2,3,4,5-Tetrahydrodipicolinate => CoA + N-Succinyl-2-L-amino-6-oxoheptanedioate  (cytosol)
   Genes: 903899.3.905.peg

7. N-acetyl-L,L-diaminopimelate deacetylase, EC 3.5.1.47
   H2O + N6-Acetyl-LL-2,6-diaminoheptanedioate <=> LL-2,6-Diaminoheptanedioate + Acetate  (cytosol)
   Genes: 903899.3.843_17.peg

8. diaminopimelate epimerase, EC 5.1.1.7
   LL-2,6-Diaminoheptanedioate <=> meso-2,6-Diaminoheptanedioate  (cytosol)
   Genes: ACINIS123_RS09360

9. diaminopimelate decarboxylase, EC 4.1.1.20
   meso-2,6-Diaminoheptanedioate + H+ => CO2 + L-lysine  (cytosol)
   Genes: 903899.3.1724_21.peg or 903899.3.2537_22.peg or 903899.3.2783_22.peg

10. Lysine 2,3-aminomutase (EC 5.4.3.2)
   L-lysine <=> (3S)-3,6-Diaminohexanoate  (cytosol)
   Genes: ACINIS123_RS10510

11. succinyl-diaminopimelate desuccinylase, EC 3.5.1.18
   H2O + N-Succinyl-LL-2,6-diaminoheptanedioate => LL-2,6-Diaminoheptanedioate + Succinate  (cytosol)
   Genes: 903899.3.1691.peg

Subsystem: Lysine metabolism